One subsystem of iMLTC806cdf (csbl/Jenior_CdifficileGENRE_2021), a genome-scale metabolic model of an organism or community that the file does not name: 39 reactions.

1. phosphonate ABC transporter ATP-binding protein
   H2O [cytosol] + ATP [cytosol] + phosphonate [extracellular] => phosphate [cytosol] + ADP [cytosol] + phosphonate [cytosol]

2. amino-acid ABC transport (L-glutamate)
   H2O [cytosol] + ATP [cytosol] + L-glutamate [extracellular] => L-glutamate [cytosol] + phosphate [cytosol] + ADP [cytosol]

3. L-asparagine transporter
   H2O [cytosol] + ATP [cytosol] + L-asparagine [extracellular] => phosphate [cytosol] + ADP [cytosol] + L-asparagine [cytosol]

4. glycine betaine ABC transporter
   H2O [cytosol] + ATP [cytosol] + glycine betaine [extracellular] => phosphate [cytosol] + ADP [cytosol] + glycine betaine [cytosol]

5. L-aspartate transporter
   H2O [cytosol] + ATP [cytosol] + L-aspartate [extracellular] => phosphate [cytosol] + ADP [cytosol] + L-aspartate [cytosol]

6. putrescine ABC transport
   H2O [cytosol] + ATP [cytosol] + putrescine [extracellular] => phosphate [cytosol] + ADP [cytosol] + putrescine [cytosol]

7. D-methionine ABC transporter
   H2O [cytosol] + ATP [cytosol] + D-methionine [extracellular] => phosphate [cytosol] + ADP [cytosol] + D-methionine [cytosol]

8. choline ABC transporter
   H2O [cytosol] + ATP [cytosol] + choline [extracellular] => phosphate [cytosol] + ADP [cytosol] + choline [cytosol]

9. sodium extrusion ABC transporter
   H2O [cytosol] + ATP [cytosol] + Na+ [extracellular] => phosphate [cytosol] + ADP [cytosol] + Na+ [cytosol]

10. amino-acid ABC transport (L-glutamine)
   H2O [cytosol] + ATP [cytosol] + L-glutamine [extracellular] => phosphate [cytosol] + ADP [cytosol] + L-glutamine [cytosol]

11. phosphate active transporter, EC 3.6.3.27
   H2O [cytosol] + ATP [cytosol] + phosphate [extracellular] => 2 phosphate [cytosol] + ADP [cytosol]

12. L-arginine transporter
   H2O [cytosol] + ATP [cytosol] + L-arginine [extracellular] => phosphate [cytosol] + ADP [cytosol] + L-arginine [cytosol]

13. amino-acid ABC transport (L-histidine)
   H2O [cytosol] + ATP [cytosol] + L-histidine [extracellular] => phosphate [cytosol] + ADP [cytosol] + L-histidine [cytosol]

14. amino-acid ABC transport (L-tyrosine)
   H2O [cytosol] + ATP [cytosol] + L-tyrosine [extracellular] => phosphate [cytosol] + ADP [cytosol] + L-tyrosine [cytosol]

15. zinc exporter ABC transport, EC 3.6.3.5
   H2O [cytosol] + ATP [cytosol] + Zn2+ [cytosol] => phosphate [cytosol] + ADP [cytosol] + Zn2+ [extracellular]

16. glycerol-3-phosphate-transporting ATPase, EC 3.6.3.20
   H2O [cytosol] + ATP [cytosol] + sn-glycerol-3-phosphate [extracellular] => phosphate [cytosol] + ADP [cytosol] + sn-glycerol-3-phosphate [cytosol]

17. Iron atp driven transport, EC 3.6.3.34
   H2O [cytosol] + ATP [cytosol] + Fe2+ [extracellular] => phosphate [cytosol] + ADP [cytosol] + Fe2+ [cytosol]

18. Nitrate ATP transporter
   H2O [cytosol] + ATP [cytosol] + nitrate [extracellular] => phosphate [cytosol] + ADP [cytosol] + nitrate [cytosol]

19. amino-acid ABC transport (L-cysteine)
   H2O [cytosol] + ATP [cytosol] + L-cysteine [extracellular] => phosphate [cytosol] + ADP [cytosol] + L-cysteine [cytosol]

20. Vitamin B12 transport, EC 3.6.3.33
   H2O [cytosol] + ATP [cytosol] + cob(I)alamin [extracellular] => phosphate [cytosol] + ADP [cytosol] + cob(I)alamin [cytosol]

21. amino-acid ABC transport (L-methionine)
   H2O [cytosol] + ATP [cytosol] + L-methionine [extracellular] => phosphate [cytosol] + ADP [cytosol] + L-methionine [cytosol]

22. amino-acid ABC transport (L-tryptophan)
   H2O [cytosol] + ATP [cytosol] + L-tryptophan [extracellular] => phosphate [cytosol] + ADP [cytosol] + L-tryptophan [cytosol]

23. spermine ABC transport
   H2O [cytosol] + ATP [cytosol] + spermidine [extracellular] => phosphate [cytosol] + ADP [cytosol] + spermidine [cytosol]

24. amino-acid ABC transport (L-lysine)
   H2O [cytosol] + ATP [cytosol] + L-lysine [extracellular] => phosphate [cytosol] + ADP [cytosol] + L-lysine [cytosol]

25. amino-acid ABC transport (L-leucine)
   H2O [cytosol] + ATP [cytosol] + L-leucine [extracellular] => phosphate [cytosol] + ADP [cytosol] + L-leucine [cytosol]

26. L-alanine transporter
   H2O [cytosol] + ATP [cytosol] + L-alanine [extracellular] => phosphate [cytosol] + ADP [cytosol] + L-alanine [cytosol]

27. amino-acid ABC transport (L-phenylalanine)
   H2O [cytosol] + ATP [cytosol] + L-phenylalanine [extracellular] => phosphate [cytosol] + ADP [cytosol] + L-phenylalanine [cytosol]

28. The ATP-binding Cassette (ABC) Superfamily, EC 3.6.3.-
   H2O [cytosol] + ATP [cytosol] + Co2+ [extracellular] => phosphate [cytosol] + ADP [cytosol] + Co2+ [cytosol]

29. Calcium ATP dependent transport, EC 3.6.3.8
   H2O [cytosol] + ATP [cytosol] + Ca2+ [extracellular] => phosphate [cytosol] + ADP [cytosol] + Ca2+ [cytosol]

30. amino-acid ABC transport (L-valine)
   H2O [cytosol] + ATP [cytosol] + L-valine [extracellular] => phosphate [cytosol] + ADP [cytosol] + L-valine [cytosol]

31. amino-acid ABC transport (L-proline)
   H2O [cytosol] + ATP [cytosol] + L-proline [extracellular] => phosphate [cytosol] + ADP [cytosol] + L-proline [cytosol]

32. P-type magnesium transporter, EC 3.6.3.2
   H2O [cytosol] + ATP [cytosol] + Mg2+ [extracellular] => phosphate [cytosol] + ADP [cytosol] + Mg2+ [cytosol]

33. amino-acid ABC transport (L-threonine)
   H2O [cytosol] + ATP [cytosol] + L-threonine [extracellular] => phosphate [cytosol] + ADP [cytosol] + L-threonine [cytosol]

34. potassium transport, EC 3.6.3.12
   H2O [cytosol] + ATP [cytosol] + K+ [extracellular] => phosphate [cytosol] + ADP [cytosol] + K+ [cytosol]

35. amino-acid ABC transport (glycine)
   H2O [cytosol] + ATP [cytosol] + glycine [extracellular] => phosphate [cytosol] + ADP [cytosol] + glycine [cytosol]

36. magnesium ABC transporter
   H2O [cytosol] + ATP [cytosol] + Mg2+ [extracellular] => phosphate [cytosol] + ADP [cytosol] + Mg2+ [cytosol]

37. amino-acid ABC transport (L-serine)
   H2O [cytosol] + ATP [cytosol] + L-serine [extracellular] => phosphate [cytosol] + ADP [cytosol] + L-serine [cytosol]

38. amino-acid ABC transport (L-isoleucine)
   H2O [cytosol] + ATP [cytosol] + L-isoleucine [extracellular] => phosphate [cytosol] + ADP [cytosol] + L-isoleucine [cytosol]

39. ribose ABC transporter
   H2O [cytosol] + ATP [cytosol] + D-ribose [extracellular] => phosphate [cytosol] + ADP [cytosol] + D-ribose [cytosol]

Subsystem: ATP-driven transport